Pathway: Metabolic pathways - Burkholderia thailandensis E444 (part 6 of 10)
KEGG pathway btj01100
Organism: Burkholderia thailandensis E444 (Prokaryotes > Bacteria > Betaproteobacteria > Burkholderia)
Derived from the reference map by orthology, which does not show that the pathway is active here.

Adenine ribonucleotide degradation, AMP => Urate (module M00958, partly present)
(6) Hypoxanthine <=> Xanthine. Hypoxanthine + NAD+ + H2O <=> Xanthine + NADH + H+ (R01768, EC 1.17.1.4). Catalysed by xanthine dehydrogenase small subunit: xdhA; xanthine dehydrogenase large subunit: xdhB.
(7) Xanthine <=> Urate. Reaction R02103 (xdhA, xdhB), as in step 1 of module M00546.

CDP-Tyv biosynthesis, Glc-1P => CDP-Par => CDP-Tyv (module M01029, partly present)
(1) D-Glucose 1-phosphate <=> CDP-glucose. CTP + D-Glucose 1-phosphate <=> Diphosphate + CDP-glucose (R00956, EC 2.7.7.33). Catalysed by glucose-1-phosphate cytidylyltransferase: rfbF (BTJ_3897).
(2) CDP-glucose <=> CDP-4-dehydro-6-deoxy-D-glucose. CDP-glucose <=> CDP-4-dehydro-6-deoxy-D-glucose + H2O (R02426, EC 4.2.1.45). Catalysed by CDP-glucose 4,6-dehydratase: rfbG (BTJ_3896).
(3) CDP-4-dehydro-6-deoxy-D-glucose <=> CDP-4-dehydro-3,6-dideoxy-D-glucose. CDP-4-dehydro-3,6-dideoxy-D-glucose + NAD+ + H2O <=> CDP-4-dehydro-6-deoxy-D-glucose + NADH + H+ (R03391, EC 1.17.1.1). Catalysed by CDP-4-dehydro-6-deoxyglucose reductase, E3: BTJ_1629; CDP-4-dehydro-6-deoxyglucose reductase, E1: ddhC (BTJ_3895). Alternatively: CDP-4-dehydro-3,6-dideoxy-D-glucose + NADP+ + H2O <=> CDP-4-dehydro-6-deoxy-D-glucose + NADPH + H+ (R03392, EC 1.17.1.1). Catalysed by CDP-4-dehydro-6-deoxyglucose reductase, E3: BTJ_1629; CDP-4-dehydro-6-deoxyglucose reductase, E1: ddhC.
(4) CDP-4-dehydro-3,6-dideoxy-D-glucose <=> CDP-3,6-dideoxy-D-glucose. Reaction R04265. No gene is listed for this step.
(5) CDP-3,6-dideoxy-D-glucose <=> CDP-3,6-dideoxy-D-mannose. Reaction R04266. No gene is listed for this step.

GABA (gamma-Aminobutyrate) shunt (module M00027, partly present)
(1) L-Glutamate <=> 4-Aminobutanoate. Reaction R00261. No gene is listed for this step.
(2) 4-Aminobutanoate <=> Succinate semialdehyde. 4-Aminobutanoate + 2-Oxoglutarate <=> Succinate semialdehyde + L-Glutamate (R01648, EC 2.6.1.19). Catalysed by 4-aminobutyrate aminotransferase: gabT (BTJ_4055).
(3) Succinate semialdehyde <=> Succinate. Succinate semialdehyde + NAD+ + H2O <=> Succinate + NADH + H+ (R00713, EC 1.2.1.16). Catalysed by succinate-semialdehyde dehydrogenase / glutarate-semialdehyde dehydrogenase: gabD (BTJ_4056). Alternatively: Succinate semialdehyde + NADP+ + H2O <=> Succinate + NADPH + H+ (R00714, EC 1.2.1.16, 1.2.1.79). Catalysed by succinate-semialdehyde dehydrogenase / glutarate-semialdehyde dehydrogenase: gabD.

Methionine degradation (module M00035, partly present)
(1) L-Methionine <=> S-Adenosyl-L-methionine. Orthophosphate + Diphosphate + S-Adenosyl-L-methionine <=> ATP + L-Methionine + H2O (R00177, EC 2.5.1.6). Catalysed by S-adenosylmethionine synthetase: metK (BTJ_2286).
(2) S-Adenosyl-L-methionine <=> S-Adenosyl-L-homocysteine. S-Adenosyl-L-methionine + DNA cytosine <=> S-Adenosyl-L-homocysteine + 5-Methylcytosine in DNA (R04858, EC 2.1.1.37). Catalysed by DNA (cytosine-5)-methyltransferase 1: dcm (BTJ_1826).
(3) S-Adenosyl-L-homocysteine <=> L-Homocysteine. S-Adenosyl-L-homocysteine + H2O <=> Adenosine + L-Homocysteine (R00192, EC 3.13.2.1). Catalysed by adenosylhomocysteinase: ahcY (BTJ_2589).
(4) L-Serine + L-Homocysteine <=> L-Cystathionine. Reaction R01290. No gene is listed for this step.

Polyamine biosynthesis, arginine => agmatine => putrescine => spermidine (module M00133, partly present)
(1) L-Arginine <=> Agmatine. L-Arginine <=> Agmatine + CO2 (R00566, EC 4.1.1.19). Catalysed by arginine decarboxylase: BTJ_1563.
(2) Agmatine <=> Putrescine. Agmatine + H2O <=> Putrescine + Urea (R01157, EC 3.5.3.11). Catalysed by agmatinase: speB (BTJ_3855).
(3) New starting compound: S-Adenosyl-L-methionine <=> S-Adenosylmethioninamine. Reaction R00178. No gene is listed for this step.
(4) S-Adenosylmethioninamine + Putrescine <=> Spermidine. S-Adenosylmethioninamine + Putrescine <=> 5'-Methylthioadenosine + Spermidine (R01920, EC 2.5.1.16). Catalysed by spermidine synthase: BTJ_2958, BTJ_5524.

GABA biosynthesis, prokaryotes, putrescine => GABA (module M00136, partly present)
(1) Putrescine <=> gamma-L-Glutamylputrescine. Reaction R07414. No gene is listed for this step.
(2) gamma-L-Glutamylputrescine <=> gamma-Glutamyl-gamma-aminobutyraldehyde. gamma-L-Glutamylputrescine + H2O + Oxygen <=> gamma-Glutamyl-gamma-aminobutyraldehyde + Ammonia + Hydrogen peroxide (R07415, EC 1.4.3.-). Catalysed by gamma-glutamylputrescine oxidase: BTJ_3868, BTJ_5213.
(3) gamma-Glutamyl-gamma-aminobutyraldehyde <=> 4-(L-gamma-Glutamylamino)butanoate. gamma-Glutamyl-gamma-aminobutyraldehyde + NAD+ + H2O <=> 4-(L-gamma-Glutamylamino)butanoate + NADH + H+ (R07417, EC 1.2.1.99). Catalysed by 4-(gamma-glutamylamino)butanal dehydrogenase: BTJ_3856. Alternatively: gamma-Glutamyl-gamma-aminobutyraldehyde + NADP+ + H2O <=> 4-(L-gamma-Glutamylamino)butanoate + NADPH + H+ (R07418, EC 1.2.1.99). Catalysed by 4-(gamma-glutamylamino)butanal dehydrogenase: BTJ_3856.
(4) 4-(L-gamma-Glutamylamino)butanoate <=> 4-Aminobutanoate. Reaction R07419. No gene is listed for this step.

C1-unit interconversion, prokaryotes (module M00140, partly present)
(1) Tetrahydrofolate <=> 5,10-Methylenetetrahydrofolate. Reaction R00945 (BTJ_3140, glyA2), as in step 4 of module M00975.
(2) 5,10-Methylenetetrahydrofolate <=> 5,10-Methenyltetrahydrofolate. 5,10-Methylenetetrahydrofolate + NADP+ <=> 5,10-Methenyltetrahydrofolate + NADPH (R01220, EC 1.5.1.5). Catalysed by methylenetetrahydrofolate dehydrogenase (NADP+) / methenyltetrahydrofolate cyclohydrolase: BTJ_266.
(3) 5,10-Methenyltetrahydrofolate <=> 10-Formyltetrahydrofolate. 5,10-Methenyltetrahydrofolate + H2O <=> 10-Formyltetrahydrofolate + H+ (R01655, EC 3.5.4.9). Catalysed by methylenetetrahydrofolate dehydrogenase (NADP+) / methenyltetrahydrofolate cyclohydrolase: BTJ_266.
(4) 10-Formyltetrahydrofolate <=> Tetrahydrofolate. Reaction R00943. No gene is listed for this step.

Homoprotocatechuate degradation, homoprotocatechuate => 2-oxohept-3-enedioate (module M00533, partly present)
(1) 3,4-Dihydroxyphenylacetate <=> 2-Hydroxy-5-carboxymethylmuconate semialdehyde. 3,4-Dihydroxyphenylacetate + Oxygen <=> 2-Hydroxy-5-carboxymethylmuconate semialdehyde (R03303, EC 1.13.11.15). Catalysed by 3,4-dihydroxyphenylacetate 2,3-dioxygenase: hpaD (BTJ_3647).
(2) 2-Hydroxy-5-carboxymethylmuconate semialdehyde <=> 5-Carboxymethyl-2-hydroxymuconate. 2-Hydroxy-5-carboxymethylmuconate semialdehyde + NAD+ + H2O <=> 5-Carboxymethyl-2-hydroxymuconate + NADH + H+ (R04418, EC 1.2.1.60). Catalysed by 5-carboxymethyl-2-hydroxymuconic-semialdehyde dehydrogenase: hpaE (BTJ_3648).
(3) 5-Carboxymethyl-2-hydroxymuconate <=> 5-Carboxy-2-oxohept-3-enedioate (R04379, EC 5.3.3.10). Catalysed by 5-carboxymethyl-2-hydroxymuconate isomerase: hpcD (BTJ_3646).
(4) 5-Carboxy-2-oxohept-3-enedioate <=> 2-Hydroxyhepta-2,4-dienedioate. Reaction R04380. No gene is listed for this step.
(5) 2-Hydroxyhepta-2,4-dienedioate <=> 2-Oxohept-3-enedioate. Reaction R04134. No gene is listed for this step.

Isoleucine biosynthesis, pyruvate => 2-oxobutanoate (module M00535, partly present)
(1) Pyruvate <=> (R)-2-Methylmalate. Reaction R07399. No gene is listed for this step.
(2) (R)-2-Methylmalate <=> 2-Methylmaleate. (R)-2-Methylmalate <=> 2-Methylmaleate + H2O (R03896, EC 4.2.1.35). Catalysed by 3-isopropylmalate/(R)-2-methylmalate dehydratase large subunit: leuC; 3-isopropylmalate/(R)-2-methylmalate dehydratase small subunit: leuD.
(3) 2-Methylmaleate <=> D-erythro-3-Methylmalate. 2-Methylmaleate + H2O <=> D-erythro-3-Methylmalate (R03898, EC 4.2.1.35). Catalysed by 3-isopropylmalate/(R)-2-methylmalate dehydratase large subunit: leuC; 3-isopropylmalate/(R)-2-methylmalate dehydratase small subunit: leuD.
(4) D-erythro-3-Methylmalate <=> 2-Oxobutanoate. 2-Oxobutanoate + CO2 + NADH + H+ <=> D-erythro-3-Methylmalate + NAD+ (R00994, EC 1.1.1.85). Catalysed by 3-isopropylmalate dehydrogenase: leuB.

Und-P-alpha-L-Ara4N biosynthesis, UDP-Glc => UDP-L-Ara4FN => Und-P-alpha-L-Ara4N (module M00761, partly present)
(1) UDP-glucose <=> UDP-glucuronate. UDP-glucose + H2O + 2 NAD+ <=> UDP-glucuronate + 2 NADH + 2 H+ (R00286, EC 1.1.1.22). Catalysed by UDPglucose 6-dehydrogenase: BTJ_38, BTJ_4870.
(2) UDP-glucuronate <=> UDP-L-Ara4O. Reaction R07658. No gene is listed for this step.
(3) UDP-L-Ara4O <=> UDP-L-Ara4N. Reaction R07659. No gene is listed for this step.
(4) UDP-L-Ara4N <=> UDP-L-Ara4FN. Reaction R07660. No gene is listed for this step.
(5) UDP-L-Ara4FN <=> Undecaprenyl phosphate alpha-L-Ara4FN. UDP-L-Ara4FN + di-trans,poly-cis-Undecaprenyl phosphate <=> Undecaprenyl phosphate alpha-L-Ara4FN + UDP (R07661, EC 2.4.2.53). Catalysed by undecaprenyl-phosphate 4-deoxy-4-formamido-L-arabinose transferase: arnC (BTJ_630).
(6) Undecaprenyl phosphate alpha-L-Ara4FN <=> Undecaprenyl phosphate alpha-L-Ara4N. Undecaprenyl phosphate alpha-L-Ara4FN + H2O <=> Undecaprenyl phosphate alpha-L-Ara4N + Formate (R07662, EC 3.5.1.-). Catalysed by undecaprenyl phosphate-alpha-L-ara4FN deformylase: BTJ_627.

Guanine ribonucleotide degradation, GMP => Urate (module M00959, partly present)
(1) GMP <=> Guanosine. Reaction R01227. No gene is listed for this step.
(2) Guanosine <=> Guanine. Guanosine + Orthophosphate <=> Guanine + alpha-D-Ribose 1-phosphate (R02147, EC 2.4.2.1). Catalysed by purine-nucleoside/S-methyl-5'-thioadenosine phosphorylase / adenosine deaminase: BTJ_690.
(3) Guanine <=> Xanthine. Guanine + H2O <=> Xanthine + Ammonia (R01676, EC 3.5.4.3). Catalysed by guanine deaminase: guaD (BTJ_3377).
(4) Xanthine <=> Urate. Reaction R02103 (xdhA, xdhB), as in step 1 of module M00546.

C10-C20 isoprenoid biosynthesis, bacteria (module M00364, partly present)
(1) Dimethylallyl diphosphate + Isopentenyl diphosphate <=> Geranyl diphosphate. Dimethylallyl diphosphate + Isopentenyl diphosphate <=> Diphosphate + Geranyl diphosphate (R01658, EC 2.5.1.1). Catalysed by farnesyl diphosphate synthase: BTJ_4939.
(2) Geranyl diphosphate + Isopentenyl diphosphate <=> trans,trans-Farnesyl diphosphate. Geranyl diphosphate + Isopentenyl diphosphate <=> Diphosphate + trans,trans-Farnesyl diphosphate (R02003, EC 2.5.1.10). Catalysed by farnesyl diphosphate synthase: BTJ_4939.
(3) trans,trans-Farnesyl diphosphate + Isopentenyl diphosphate <=> Geranylgeranyl diphosphate. Reaction R02061. No gene is listed for this step.

Galactose degradation, Leloir pathway, galactose => alpha-D-glucose-1P (module M00632, partly present)
(1) D-Galactose <=> alpha-D-Galactose (R10619, EC 5.1.3.3). Catalysed by aldose 1-epimerase: BTJ_2948, BTJ_775.
(2) alpha-D-Galactose <=> alpha-D-Galactose 1-phosphate. Reaction R01092. No gene is listed for this step.
(3) alpha-D-Galactose 1-phosphate + UDP-glucose <=> UDP-alpha-D-galactose + D-Glucose 1-phosphate. Reaction R00955. No gene is listed for this step.
(4) UDP-alpha-D-galactose <=> UDP-glucose. UDP-glucose <=> UDP-alpha-D-galactose (R00291, EC 5.1.3.2). Catalysed by UDP-glucose 4-epimerase: galE (BTJ_3228).

Glycogen degradation, glycogen => glucose-6P (module M00855, partly present)
(1) Starch <=> D-Glucose 1-phosphate. Starch + Orthophosphate <=> Amylose + D-Glucose 1-phosphate (R02111, EC 2.4.1.1). Catalysed by glycogen phosphorylase: glgP (BTJ_5267); glycogen debranching enzyme: glgX (BTJ_5264).
(2) D-Glucose 1-phosphate <=> D-Glucose 6-phosphate (R08639, EC 5.4.2.2). Catalysed by phosphomannomutase / phosphoglucomutase: BTJ_3232.

GDP-DDmanHep biosynthesis, sedoheptulose-7P => GDP-DDmanHep (module M01028, partly present)
(1) Sedoheptulose 7-phosphate <=> D-glycero-alpha-D-manno-Heptose 7-phosphate (R09769, EC 5.3.1.28). Catalysed by D-sedoheptulose 7-phosphate isomerase: gmhA.
(2) D-glycero-alpha-D-manno-Heptose 7-phosphate <=> D-glycero-alpha-D-manno-Heptose 1,7-bisphosphate. Reaction R09770. No gene is listed for this step.
(3) D-glycero-alpha-D-manno-Heptose 1,7-bisphosphate <=> D-glycero-alpha-D-manno-Heptose 1-phosphate. D-glycero-alpha-D-manno-Heptose 1,7-bisphosphate + H2O <=> D-glycero-alpha-D-manno-Heptose 1-phosphate + Orthophosphate (R09771, EC 3.1.3.83). Catalysed by D-glycero-D-manno-heptose 1,7-bisphosphate phosphatase: BTJ_1881.
(4) D-glycero-alpha-D-manno-Heptose 1-phosphate <=> GDP-D-glycero-alpha-D-manno-heptose. Reaction R09772. No gene is listed for this step.

Dimethylsulfoniopropionate (DMSP) degradation, demethylation pathway, DMSP => methanethiol (module M00990, partly present)
(1) S,S-Dimethyl-beta-propiothetin <=> 3-(Methylthio)propanoate. Reaction R10333. No gene is listed for this step.
(2) 3-(Methylthio)propanoate <=> 3-(Methylthio)propanoyl-CoA. ATP + 3-(Methylthio)propanoate + CoA <=> AMP + Diphosphate + 3-(Methylthio)propanoyl-CoA (R10820, EC 6.2.1.44). Catalysed by 3-(methylthio)propionyl---CoA ligase: BTJ_3601, BTJ_581.
(3) 3-(Methylthio)propanoyl-CoA <=> 3-(Methylthio)acryloyl-CoA. 3-(Methylthio)propanoyl-CoA + Acceptor <=> 3-(Methylthio)acryloyl-CoA + Reduced acceptor (R11130, EC 1.3.99.41). Catalysed by 3-(methylsulfanyl)propanoyl-CoA dehydrogenase: BTJ_1899, BTJ_51.
(4) 3-(Methylthio)acryloyl-CoA <=> Methanethiol + Acetaldehyde. Reaction R10936. No gene is listed for this step.

Further reactions
(25R)-3alpha,7alpha,12alpha-Trihydroxy-5beta-cholestan-26-oyl-CoA <=> (25S)-3alpha,7alpha,12alpha-Trihydroxy-5beta-cholestan-26-oyl-CoA (R08734, EC 5.1.99.4). Catalysed by alpha-methylacyl-CoA racemase: BTJ_2363.
(25R)-3alpha,7alpha-Dihydroxy-5beta-cholestanoyl-CoA <=> (25S)-3alpha,7alpha-Dihydroxy-5beta-cholestanoyl-CoA (R08739, EC 5.1.99.4). Catalysed by alpha-methylacyl-CoA racemase: BTJ_2363.
3-Oxopropanoate <=> 3-Hydroxypropanoate. 3-Hydroxypropanoate + NADP+ <=> 3-Oxopropanoate + NADPH + H+ (R09289, EC 1.1.1.-). Catalysed by 3-hydroxypropanoate dehydrogenase: BTJ_3426; 3-hydroxy acid dehydrogenase / malonic semialdehyde reductase: ydfG (BTJ_3139).
3-Hydroxypropionyl-CoA <=> Propenoyl-CoA. 3-Hydroxypropionyl-CoA <=> Propenoyl-CoA + H2O (R03045, EC 4.2.1.17). Catalysed by enoyl-CoA hydratase: BTJ_2863; 3-hydroxyacyl-CoA dehydrogenase / enoyl-CoA hydratase / 3-hydroxybutyryl-CoA epimerase: BTJ_2364.
trans,trans-Farnesyl diphosphate <=> Presqualene diphosphate. 2 trans,trans-Farnesyl diphosphate <=> Diphosphate + Presqualene diphosphate (R00702, EC 2.5.1.21). Catalysed by farnesyl-diphosphate farnesyltransferase: BTJ_4096.
Presqualene diphosphate <=> Squalene. Presqualene diphosphate + NADPH + H+ <=> Diphosphate + Squalene + NADP+ (R02872, EC 2.5.1.21). Catalysed by farnesyl-diphosphate farnesyltransferase: BTJ_4096.
2-Hydroxymuconate <=> gamma-Oxalocrotonate (R03966, EC 5.3.2.6). Catalysed by 4-oxalocrotonate tautomerase: dmpI (BTJ_4050), dmpI (BTJ_4655), BTJ_4915.
4-Hydroxy-2-oxopentanoate <=> Pyruvate + Acetaldehyde. Acetaldehyde + Pyruvate <=> 4-Hydroxy-2-oxopentanoate (R00750, EC 4.1.3.39). Catalysed by 4-hydroxy 2-oxovalerate aldolase: dmpG (BTJ_4896).
Acetaldehyde <=> Acetyl-CoA. Acetaldehyde + CoA + NAD+ <=> Acetyl-CoA + NADH + H+ (R00228, EC 1.2.1.10). Catalysed by acetaldehyde dehydrogenase: BTJ_4895.
2-Hydroxy-5-methyl-cis,cis-muconate <=> 2-Oxo-5-methyl-cis-muconate (R05389, EC 5.3.2.6). Catalysed by 4-oxalocrotonate tautomerase: dmpI, BTJ_4915.
3-Oxo-OPC8-CoA <=> OPC6-CoA. OPC6-CoA + Acetyl-CoA <=> CoA + 3-Oxo-OPC8-CoA (R07891, EC 2.3.1.16). Catalysed by acetyl-CoA acyltransferase: BTJ_1897, BTJ_4066.
3-Oxo-OPC6-CoA <=> OPC4-CoA. OPC4-CoA + Acetyl-CoA <=> CoA + 3-Oxo-OPC6-CoA (R07895, EC 2.3.1.16). Catalysed by acetyl-CoA acyltransferase: BTJ_1897, BTJ_4066.
3-Oxo-OPC4-CoA <=> (+)-7-Isojasmonic acid CoA. (+)-7-Isojasmonic acid CoA + Acetyl-CoA <=> CoA + 3-Oxo-OPC4-CoA (R07899, EC 2.3.1.16). Catalysed by acetyl-CoA acyltransferase: BTJ_1897, BTJ_4066.
Acetoacetyl-CoA <=> (R)-3-Hydroxybutanoyl-CoA. (R)-3-Hydroxybutanoyl-CoA + NADP+ <=> Acetoacetyl-CoA + NADPH + H+ (R01977, EC 1.1.1.36). Catalysed by acetoacetyl-CoA reductase: phbB-1 (BTJ_4786), phbB-1 (BTJ_693).
2-Oxoglutarate <=> L-Glutamate. L-Glutamate + NADP+ + H2O <=> 2-Oxoglutarate + Ammonia + NADPH + H+ (R00248, EC 1.4.1.13, 1.4.1.3). Catalysed by glutamate dehydrogenase (NAD(P)+): BTJ_2987; glutamate synthase (NADPH) large chain: BTJ_2749; glutamate synthase (NADPH) small chain: gltD (BTJ_2750).
D-Erythrose 4-phosphate + Glycerone phosphate <=> Sedoheptulose 1,7-bisphosphate. Sedoheptulose 1,7-bisphosphate <=> Glycerone phosphate + D-Erythrose 4-phosphate (R01829, EC 4.1.2.13). Catalysed by fructose-bisphosphate aldolase, class II: fba.
5'-Methylthioadenosine <=> 5-Methylthio-D-ribose. 5'-Methylthioadenosine + H2O <=> Adenine + 5-Methylthio-D-ribose (R01401, EC 3.2.2.9). Catalysed by adenosylhomocysteine nucleosidase: mtnN (BTJ_1059).
5'-Methylthioadenosine <=> S-Methyl-5-thio-D-ribose 1-phosphate. 5'-Methylthioadenosine + Orthophosphate <=> Adenine + S-Methyl-5-thio-D-ribose 1-phosphate (R01402, EC 2.4.2.28). Catalysed by purine-nucleoside/S-methyl-5'-thioadenosine phosphorylase / adenosine deaminase: BTJ_690.
4-Methylthio-2-oxobutanoic acid <=> L-Methionine. 4-Methylthio-2-oxobutanoic acid + L-Glutamate <=> L-Methionine + 2-Oxoglutarate (R07396, EC 2.6.1.57). Catalysed by aromatic-amino-acid transaminase: tyrB, BTJ_3967.
Geranylgeranyl diphosphate <=> Prephytoene diphosphate. 2 Geranylgeranyl diphosphate <=> Diphosphate + Prephytoene diphosphate (R02065, EC 2.5.1.32). Catalysed by 15-cis-phytoene synthase: hpnD (BTJ_542).
Prephytoene diphosphate <=> 15-cis-Phytoene. Prephytoene diphosphate <=> Diphosphate + 15-cis-Phytoene (R04218, EC 2.5.1.32). Catalysed by 15-cis-phytoene synthase: hpnD.
trans-Anhydromevalonate 5-phosphate <=> Isopentenyl phosphate. trans-Anhydromevalonate 5-phosphate <=> Isopentenyl phosphate + CO2 (R12895, EC 4.1.1.126). Catalysed by flavin prenyltransferase: BTJ_2827.
5-Oxopentanoate <=> Glutarate. 5-Oxopentanoate + NAD+ + H2O <=> Glutarate + NADH + H+ (R02401, EC 1.2.1.20). Catalysed by succinate-semialdehyde dehydrogenase / glutarate-semialdehyde dehydrogenase: gabD.
Glutarate <=> Glutaryl-CoA. Glutarate + Succinyl-CoA <=> Glutaryl-CoA + Succinate (R13035, EC 2.8.3.-). Catalysed by glutaryl-CoA transferase: BTJ_1090.
Glutaryl-CoA <=> Crotonoyl-CoA. Glutaryl-CoA + Electron-transferring flavoprotein <=> Crotonoyl-CoA + Reduced electron-transferring flavoprotein + CO2 (R02488, EC 1.3.8.6). Catalysed by glutaryl-CoA dehydrogenase: BTJ_3151.
Chorismate <=> Isochorismate (R01717, EC 5.4.4.2). Catalysed by salicylate biosynthesis isochorismate synthase: BTJ_3745.
L-Lysine <=> D-Lysine (R00460, EC 5.1.1.10). Catalysed by amino-acid racemase: BTJ_5422.
D-Lysine <=> 6-Amino-2-oxohexanoate (R13034). Catalysed by D-lysine oxidase: BTJ_3752.
Delta1-Piperideine-2-carboxylate <=> L-Pipecolate. L-Pipecolate + NADP+ <=> Delta1-Piperideine-2-carboxylate + NADPH + H+ (R02203, EC 1.5.1.1, 1.5.1.21). Catalysed by delta1-piperideine-2-carboxylate reductase: BTJ_4003; 1-piperideine-2-carboxylate/1-pyrroline-2-carboxylate reductase [NAD(P)H]: BTJ_5685.
L-2-Aminoadipate 6-semialdehyde <=> L-2-Aminoadipate (R13037). Catalysed by L-aminoadipate-semialdehyde dehydrogenase: BTJ_5218.
L-2-Aminoadipate <=> 2-Oxoadipate. L-2-Aminoadipate + 2-Oxoglutarate <=> 2-Oxoadipate + L-Glutamate (R01939, EC 2.6.1.39). Catalysed by 2-aminoadipate transaminase: BTJ_1461, BTJ_5217.
Hydroxypyruvate <=> D-Glycerate. D-Glycerate + NAD+ <=> Hydroxypyruvate + NADH + H+ (R01388, EC 1.1.1.81). Catalysed by glyoxylate/hydroxypyruvate/2-ketogluconate reductase: ghrB (BTJ_734), BTJ_95; glyoxylate/hydroxypyruvate reductase: ghrA (BTJ_2150).
D-Glycerate <=> 2-Phospho-D-glycerate. D-Glycerate + ATP <=> 2-Phospho-D-glycerate + ADP (R08572, EC 2.7.1.165). Catalysed by glycerate 2-kinase: BTJ_4531, BTJ_558.
2-Phosphoglycolate <=> Glycolate. 2-Phosphoglycolate + H2O <=> Glycolate + Orthophosphate (R01334, EC 3.1.3.18). Catalysed by phosphoglycolate phosphatase: BTJ_105, gph (BTJ_2853), BTJ_5368.
Glycolate + Oxygen <=> Glyoxylate + Hydrogen peroxide (R00475, EC 1.1.3.15). Catalysed by glycolate dehydrogenase FAD-linked subunit: BTJ_3053; glycolate dehydrogenase FAD-binding subunit: BTJ_3052; glycolate dehydrogenase iron-sulfur subunit: BTJ_3051.
Glyoxylate + L-Glutamate <=> 2-Oxoglutarate + Glycine. Glycine + 2-Oxoglutarate <=> Glyoxylate + L-Glutamate (R00372, EC 2.6.1.-). Catalysed by 2-aminoadipate transaminase: BTJ_1461, BTJ_5217.
Glyoxylate <=> Glycine. L-Alanine + Glyoxylate <=> Pyruvate + Glycine (R00369, EC 2.6.1.-). Catalysed by 2-aminoadipate transaminase: BTJ_1461, BTJ_5217.
Hydroxypyruvate <=> D-Glycerate. D-Glycerate + NADP+ <=> Hydroxypyruvate + NADPH + H+ (R01392, EC 1.1.1.79, 1.1.1.81). Catalysed by glyoxylate/hydroxypyruvate/2-ketogluconate reductase: ghrB, BTJ_95; glyoxylate/hydroxypyruvate reductase: ghrA.
D-Ribulose 1-phosphate <=> Glycerone phosphate. D-Ribulose 1-phosphate <=> Glycerone phosphate + Glycolaldehyde (R12696, EC 4.1.2.17). Catalysed by L-fuculose-phosphate aldolase: BTJ_1619.
Demethylmenaquinol <=> Menaquinol. Demethylmenaquinol + S-Adenosyl-L-methionine <=> Menaquinol + S-Adenosyl-L-homocysteine (R09736, EC 2.1.1.163). Catalysed by demethylmenaquinone methyltransferase / 2-methoxy-6-polyprenyl-1,4-benzoquinol methylase: BTJ_1910.
Xylitol <=> D-Xylulose. Xylitol + NAD+ <=> D-Xylulose + NADH + H+ (R01896, EC 1.1.1.9). Catalysed by D-xylulose reductase: sorD (BTJ_5441).
D-Xylulose <=> D-Xylulose 5-phosphate. ATP + D-Xylulose <=> ADP + D-Xylulose 5-phosphate (R01639, EC 2.7.1.17). Catalysed by xylulokinase: xylB (BTJ_1724), BTJ_1742, BTJ_4638, xylB (BTJ_5438).
trans-Cinnamate <=> cis-3-(3-Carboxyethenyl)-3,5-cyclohexadiene-1,2-diol. trans-Cinnamate + Oxygen + NADH + H+ <=> cis-3-(3-Carboxyethenyl)-3,5-cyclohexadiene-1,2-diol + NAD+ (R06783, EC 1.14.12.19). Catalysed by 3-phenylpropionate/trans-cinnamate dioxygenase ferredoxin reductase component: BTJ_3410; 3-phenylpropionate/trans-cinnamate dioxygenase ferredoxin component: BTJ_3422.
trans-3-Hydroxycinnamate <=> trans-2,3-Dihydroxycinnamate. trans-3-Hydroxycinnamate + Oxygen + NADH + H+ <=> trans-2,3-Dihydroxycinnamate + H2O + NAD+ (R06787, EC 1.14.13.127). Catalysed by 3-(3-hydroxy-phenyl)propionate hydroxylase: BTJ_3156.
p-Tolualdehyde <=> Toluate. p-Tolualdehyde + NADP+ + H2O <=> Toluate + NADPH + H+ (R05289, EC 1.2.1.28). Catalysed by benzaldehyde dehydrogenase (NAD): BTJ_1716.
2-Methylbenzaldehyde <=> o-Toluate. 2-Methylbenzaldehyde + NADP+ + H2O <=> o-Toluate + NADPH + H+ (R05663, EC 1.2.1.28). Catalysed by benzaldehyde dehydrogenase (NAD): BTJ_1716.
3-Methylbenzaldehyde <=> m-Methylbenzoate. 3-Methylbenzaldehyde + NADP+ + H2O <=> m-Methylbenzoate + NADPH + H+ (R05664, EC 1.2.1.28). Catalysed by benzaldehyde dehydrogenase (NAD): BTJ_1716.
3,4-Dihydroxy-L-phenylalanine <=> 4,5-seco-Dopa. 3,4-Dihydroxy-L-phenylalanine + Oxygen <=> 4,5-seco-Dopa (R08836, EC 1.13.11.-). Catalysed by 4,5-DOPA dioxygenase extradiol: BTJ_2826.
Coproporphyrin III <=> Fe-coproporphyrin III. Fe-coproporphyrin III + 2 H+ <=> Coproporphyrin III + Fe2+ (R11329, EC 4.99.1.9). Catalysed by protoporphyrin/coproporphyrin ferrochelatase: hemH.
Pyruvate <=> L-Alanine. L-Alanine + 2-Oxoglutarate <=> Pyruvate + L-Glutamate (R00258, EC 2.6.1.2). Catalysed by alanine-synthesizing transaminase: BTJ_635.
N-Acetyl-L-citrulline <=> L-Citrulline. N-Acetyl-L-citrulline + H2O <=> Acetate + L-Citrulline (R09107, EC 3.5.1.16). Catalysed by acetylornithine deacetylase: argE.
Anthraniloyl-CoA <=> 2-Methylquinolin-4-ol. Anthraniloyl-CoA + 2 Malonyl-CoA <=> 2-Methylquinolin-4-ol + 3 CO2 + 3 CoA (R12049, EC 2.3.1.-). Catalysed by acyl carrier protein: acpP (BTJ_116), BTJ_5165.
Indoleglycerol phosphate <=> Indole. Indoleglycerol phosphate <=> Indole + D-Glyceraldehyde 3-phosphate (R02340, EC 4.2.1.20). Catalysed by tryptophan synthase alpha chain: trpA; tryptophan synthase beta chain: trpB.
Acetate <=> Acetyl-CoA. ATP + Acetate + CoA <=> AMP + Diphosphate + Acetyl-CoA (R00235, EC 6.2.1.1). Catalysed by acetyl-CoA synthetase: BTJ_1167, BTJ_3715, acs (BTJ_3947), BTJ_5250.
5,10-Methylenetetrahydrofolate <=> 5-Methyltetrahydrofolate. 5-Methyltetrahydrofolate + NAD+ <=> 5,10-Methylenetetrahydrofolate + NADH + H+ (R07168, EC 1.5.1.54). Catalysed by methylenetetrahydrofolate reductase (NADH): metF (BTJ_2591).
L-4-Hydroxyphenylglycine + L-Arginine + L-Serine <=> Nocardicin G. 5 ATP + 3 L-4-Hydroxyphenylglycine + L-Arginine + L-Serine + H2O <=> 5 AMP + 5 Diphosphate + Nocardicin G + L-4-Hydroxyphenylglycyl-L-arginine (R10880). Catalysed by MbtH protein: BTJ_863.
2-Dehydro-3-deoxy-D-gluconate <=> 2-Dehydro-3-deoxy-6-phospho-D-gluconate. ATP + 2-Dehydro-3-deoxy-D-gluconate <=> ADP + 2-Dehydro-3-deoxy-6-phospho-D-gluconate (R01541, EC 2.7.1.45). Catalysed by 2-dehydro-3-deoxygluconokinase: BTJ_696, BTJ_732.
5-Aminopentanal <=> 5-Aminopentanoate. 5-Aminopentanal + NAD+ + H2O <=> 5-Aminopentanoate + NADH + H+ (R12215, EC 1.2.1.19). Catalysed by aminobutyraldehyde dehydrogenase: prr (BTJ_4026).
Phosphoenolpyruvate <=> 3-Phosphonopyruvate (R00661, EC 5.4.2.9). Catalysed by phosphoenolpyruvate phosphomutase: aepX (BTJ_3820).
3-Phosphonopyruvate <=> Phosphonoacetaldehyde. 3-Phosphonopyruvate <=> Phosphonoacetaldehyde + CO2 (R04053, EC 4.1.1.82). Catalysed by phosphonopyruvate decarboxylase: aepY (BTJ_3821).
Thiamin monophosphate <=> Thiamine. Thiamin monophosphate + H2O <=> Thiamine + Orthophosphate (R02135, EC 3.1.3.1, 3.1.3.100). Catalysed by alkaline phosphatase: BTJ_2131, BTJ_2132; ribosome biogenesis GTPase / thiamine phosphate phosphatase: rsgA (BTJ_65).
2-trans,6-trans-Farnesal <=> Farnesoic acid. 2-trans,6-trans-Farnesal + NAD+ + H2O <=> Farnesoic acid + NADH + H+ (R08146, EC 1.2.1.3). Catalysed by aldehyde dehydrogenase (NAD+): BTJ_1546, BTJ_707.
3-Ureidopropionate <=> beta-Alanine. 3-Ureidopropionate + H2O <=> beta-Alanine + CO2 + Ammonia (R00905, EC 3.5.1.6). Catalysed by beta-ureidopropionase / N-carbamoyl-L-amino-acid hydrolase: BTJ_3459.
(R)-3-Ureidoisobutyrate <=> (R)-3-Amino-2-methylpropanoate. (R)-3-Ureidoisobutyrate + H2O <=> (R)-3-Amino-2-methylpropanoate + CO2 + Ammonia (R04666, EC 3.5.1.6). Catalysed by beta-ureidopropionase / N-carbamoyl-L-amino-acid hydrolase: BTJ_3459.
L-Threonine <=> 2-Oxobutanoate. L-Threonine <=> 2-Oxobutanoate + Ammonia (R00996, EC 4.3.1.19). Catalysed by threonine dehydratase: ilvA, psdht.
(Gal)1 (GlcNAc)2 (S)1 <=> (Gal)1 (GlcNAc)1 (S)1. G13074 + H2O <=> G01391 + N-Acetyl-D-glucosamine (R07809, EC 3.2.1.52). Catalysed by hexosaminidase: chb (BTJ_2014).
(Gal)1 (GlcNAc)2 (S)2 <=> (Gal)1 (GlcNAc)1 (S)1. G13073 + H2O <=> G01391 + N-Acetyl-D-glucosamine 6-sulfate (R07810, EC 3.2.1.52). Catalysed by hexosaminidase: chb.
S-Adenosyl-L-homocysteine <=> S-Ribosyl-L-homocysteine. S-Adenosyl-L-homocysteine + H2O <=> S-Ribosyl-L-homocysteine + Adenine (R00194, EC 3.2.2.9). Catalysed by adenosylhomocysteine nucleosidase: mtnN.
7,8-Dihydroneopterin 3'-triphosphate <=> 6-Pyruvoyltetrahydropterin. 7,8-Dihydroneopterin 3'-triphosphate <=> 6-Pyruvoyltetrahydropterin + Triphosphate (R04286, EC 4.2.3.12). Catalysed by 6-pyruvoyltetrahydropterin/6-carboxytetrahydropterin synthase: queD.
L-Serine <=> O-Acetyl-L-serine. L-Serine + Acetyl-CoA <=> O-Acetyl-L-serine + CoA (R00586, EC 2.3.1.30). Catalysed by serine O-acetyltransferase: cysE (BTJ_380), BTJ_4362.
Ammonia <=> L-Glutamine. ATP + L-Glutamate + Ammonia <=> ADP + Orthophosphate + L-Glutamine (R00253, EC 6.3.1.2). Catalysed by glutamine synthetase: BTJ_226, glnA (BTJ_249), BTJ_3860.
(2R)-3-Sulfolactate <=> 3-Sulfopyruvate. (2R)-3-Sulfolactate + NAD+ <=> 3-Sulfopyruvate + NADH + H+ (R07136, EC 1.1.1.37). Catalysed by malate dehydrogenase: mdh.
3-Oxopropanoate <=> Acetyl-CoA. 3-Oxopropanoate + CoA + NAD+ <=> Acetyl-CoA + CO2 + NADH + H+ (R00705, EC 1.2.1.18, 1.2.1.27). Catalysed by malonate-semialdehyde dehydrogenase (acetylating) / methylmalonate-semialdehyde dehydrogenase: mmsA (BTJ_2438), mmsA (BTJ_3569), mmsA (BTJ_3714).
3-Oxopropanoate <=> Acetyl-CoA. 3-Oxopropanoate + CoA + NADP+ <=> Acetyl-CoA + CO2 + NADPH + H+ (R00706, EC 1.2.1.18). Catalysed by malonate-semialdehyde dehydrogenase (acetylating) / methylmalonate-semialdehyde dehydrogenase: mmsA.
Reduced FMN <=> FMN. Reduced FMN + NAD+ <=> FMN + NADH + H+ (R05705, EC 1.5.1.36). Catalysed by flavin reductase (NADH): hpaC (BTJ_4646).
D-Altronate <=> 2-Dehydro-3-deoxy-D-gluconate. D-Altronate <=> 2-Dehydro-3-deoxy-D-gluconate + H2O (R01540, EC 4.2.1.7). Catalysed by altronate dehydratase large subunit: BTJ_3518.
3-Aminopropanal <=> beta-Alanine. 3-Aminopropanal + NAD+ + H2O <=> beta-Alanine + NADH + H+ (R00904, EC 1.2.1.3). Catalysed by aldehyde dehydrogenase (NAD+): BTJ_1546, BTJ_707.
8-Amino-7-(carboxyamino)nonanoate <=> Dethiobiotin. 8-Amino-7-(carboxyamino)nonanoate + ATP <=> Dethiobiotin + ADP + Orthophosphate (R12934, EC 6.3.3.3). Catalysed by dethiobiotin synthetase: bioD.
L-Histidine <=> Hercynine. L-Histidine + 3 S-Adenosyl-L-methionine + H+ <=> Hercynine + 3 S-Adenosyl-L-homocysteine (R01169, EC 2.1.1.44). Catalysed by L-histidine Nalpha-methyltransferase: BTJ_3629.
